One subsystem of Lactobacillus salivarius strain KLW005 (Tjmoutinho/Lactobacillus), a genome-scale metabolic model of Ligilactobacillus salivarius: 8 reactions and 7 genes.
The model file names no subsystems; reactions are grouped by the subsystem or pathway that their identifiers have in BiGG, VMH, KEGG or MetaCyc, so a group may be only a fragment of its pathway.

1. Nicotinamide amidohydrolase, EC 3.5.1.19, 3.5.1.4
   H2O + Nicotinamide -> NH3 + Niacin  (cytosol)
   Genes: 1624_.SBML_DOT__peg_._1866

2. Nicotinate D-ribonucleotide:diphosphate phosphoribosyltransferase, EC 2.4.2.11
   PPi + Nicotinate ribonucleotide <-> PRPP + Niacin  (cytosol)
   Genes: 1624_.SBML_DOT__peg_._904

3. Nicotinate-nucleotide:pyrophosphate phosphoribosyltransferase (carboxylating), EC 2.4.2.19
   H+ + PRPP + Quinolinate -> CO2 + PPi + Nicotinate ribonucleotide  (cytosol)
   Genes: 1624_.SBML_DOT__peg_._1739

4. ATP:nicotinamide-nucleotide adenylyltransferase, EC 2.7.7.1, 2.7.7.18
   ATP + Nicotinate ribonucleotide <-> PPi + Deamido-NAD  (cytosol)
   Genes: 1624_.SBML_DOT__peg_._1151 or 1624_.SBML_DOT__peg_._1151

5. deamido-NAD+:ammonia ligase (AMP-forming), EC 6.3.1.5, 6.3.5.1
   ATP + NH3 + Deamido-NAD -> NAD + PPi + AMP + 2 H+  (cytosol)
   Genes: 1624_.SBML_DOT__peg_._903

6. ATP:N-ribosylnicotinamide 5'-phosphotransferase, EC 2.7.1.22
   ATP + N-Ribosylnicotinamide <-> ADP + H+ + Nicotinamide ribonucleotide  (cytosol)
   Genes: 1624_.SBML_DOT__peg_._764

7. ATP:nicotinamide-nucleotide adenylyltransferase, EC 2.7.7.1, 2.7.7.18
   ATP + Nicotinamide ribonucleotide <-> NAD + PPi  (cytosol)
   Genes: 1624_.SBML_DOT__peg_._1151

8. ATP:NAD+ 2'-phosphotransferase, EC 2.7.1.23
   ATP + NAD <-> NADP + ADP + H+  (cytosol)
   Genes: 1624_.SBML_DOT__peg_._1734

Subsystem: Nicotinate and nicotinamide metabolism